mitochondrial NADPH production (yeast) in an organism or community that the file does not name
Subsystem of filtered-Reactions.tbl (DriesClose/Validation-PaRMMoSaHN), a genome-scale metabolic model of an organism or community that the file does not name. It holds 32 reactions and 5 genes.

- ATP + NAD → H+ + ADP + NADP in the cytosol. ATP:NAD+ 2'-phosphotransferase (EC 2.7.1.23), encoded by MAHDIM_02465. KEGG R00104; MetaNetX MNXR101882.
- ATP + NADH → H+ + ADP + NADPH in the cytosol. ATP:NADH 2'-phosphotransferase (EC 2.7.1.86, 2.7.1.96), encoded by MAHDIM_02465. KEGG R00105; MetaNetX MNXR106390.
- H2O + NADP + 2,5-Dioxopentanoate ⇌ 2 H+ + 2-Oxoglutarate + NADPH in the cytosol. 2,5-dioxopentanoate:NADP+ 5-oxidoreductase (EC 1.2.1.3, 1.1.1.70), encoded by MAHDIM_12250. KEGG R00264; MetaNetX MNXR106443.
- H2O + NAD + Acetaldehyde → 2 H+ + NADH + Acetate in the cytosol. Acetaldehyde:NAD+ oxidoreductase (EC 1.2.1.3, 1.1.1.70), encoded by MAHDIM_12250. KEGG R00710; MetaNetX MNXR95749.
- 2 H+ + NADH + beta-Alanine ⇌ H2O + NAD + 3-Aminopropanal in the cytosol. 3-aminopropanal:NAD+ oxidoreductase (EC 1.2.1.3, 1.1.1.70), encoded by MAHDIM_12250. KEGG R00904; MetaNetX MNXR95748.
- H2O + NAD + D-Glyceraldehyde → 2 H+ + NADH + Glycerate in the cytosol. D-Glyceraldehyde:NAD+ oxidoreductase (EC 1.2.1.3, 1.1.1.70), encoded by MAHDIM_12250. KEGG R01752; MetaNetX MNXR100310.
- H2O + NADP + 4-Aminobutanal → 2 H+ + NADPH + GABA in the cytosol. 4-Aminobutyraldehyde:NAD+ oxidoreductase (EC 1.2.1.3, 1.1.1.70), encoded by MAHDIM_12250. KEGG R01986; MetaNetX MNXR94991.
- H2O + NAD + 4-Aminobutanal → 2 H+ + NADH + GABA in the cytosol. 4-aminobutanal:NAD+ 1-oxidoreductase (EC 1.2.1.3, 1.1.1.70), encoded by MAHDIM_12250. KEGG R02549; MetaNetX MNXR95191.
- H2O + NAD + Indoleacetaldehyde ⇌ 2 H+ + NADH + Indoleacetate in the cytosol. Indole-3-acetaldehyde:NAD+ oxidoreductase (EC 1.2.1.3, 1.1.1.70), encoded by MAHDIM_12250. KEGG R02678; MetaNetX MNXR95744.
- H2O + NAD + 2-Propyn-1-al ⇌ 2 H+ + NADH + Propynoate in the cytosol. 2-Propyn-1-al:NAD+ oxidoreductase (EC 1.2.1.3, 1.1.1.70), encoded by MAHDIM_12250. KEGG R02940; MetaNetX MNXR107839.
- 2 H2O + NAD + Glucurone → 3 H+ + NADH + D-Glucarate in the cytosol. D-Glucuronolactone:NAD+ oxidoreductase (EC 1.2.1.3, 1.1.1.70), encoded by MAHDIM_12250. KEGG R02957; MetaNetX MNXR95753.
- H2O + NAD + 4-Trimethylammoniobutanal ⇌ 2 H+ + NADH + gamma-butyrobetaine in the cytosol. 4-Trimethylammoniobutanal:NAD+ 1-oxidoreductase (EC 1.2.1.3, 1.1.1.70), encoded by MAHDIM_12250. KEGG R03283; MetaNetX MNXR108074.
- H2O + NAD + Protocatechuatealdehyde ⇌ 2 H+ + NADH + Homoprotocatechuate in the cytosol. 3,4-Dihydroxyphenylacetaldehyde:NAD+ oxidoreductase (EC 1.2.1.3, 1.1.1.70), encoded by MAHDIM_12250. KEGG R03300; MetaNetX MNXR94831.
- H2O + NAD + 3-Oxo-2-methylpropanoate ⇌ 2 H+ + NADH + Methylmalonate in the cytosol. (S)-Methylmalonate semialdehyde:NAD+ oxidoreductase (EC 1.2.1.3, 1.1.1.70), encoded by MAHDIM_12250.
- H2O + NAD + Imidazole acetaldehyde ⇌ 2 H+ + NADH + 4-Imidazoleacetate in the cytosol. Imidazole acetaldehyde:NAD+ oxidoreductase (EC 1.2.1.3, 1.1.1.70), encoded by MAHDIM_12250. KEGG R04065; MetaNetX MNXR95745.
- H2O + NAD + 3alpha,7alpha-Dihydroxy-5beta-cholestan-26-al ⇌ 2 H+ + NADH + 3alpha,7alpha-Dihydroxy-5beta-cholestanate in the cytosol. 3alpha,7alpha-Dihydroxy-5beta-cholestan-26-al:NAD+ oxidoreductase (EC 1.2.1.3, 1.1.1.70), encoded by MAHDIM_12250. KEGG R04506; MetaNetX MNXR108934.
- H2O + NAD + 3,4-Dihydroxymandelaldehyde ⇌ 2 H+ + NADH + Dihydroxymandelic acid in the cytosol. 3,4-Dihydroxymandelaldehyde:NAD+ oxidoreductase (EC 1.2.1.3, 1.1.1.70), encoded by MAHDIM_12250. KEGG R04882; MetaNetX MNXR109188.
- H2O + NAD + 3-Methoxy-4-hydroxyphenylglycolaldehyde ⇌ 2 H+ + NADH + Vanillylmandelic acid in the cytosol. 3-Methoxy-4-hydroxyphenylglycolaldehyde:NAD+ oxidoreductase (EC 1.2.1.3, 1.1.1.70), encoded by MAHDIM_12250. KEGG R04891; MetaNetX MNXR109196.
- H2O + NAD + 5-Hydroxyindoleacetaldehyde ⇌ 2 H+ + NADH + 5-Hydroxyindoleacetate in the cytosol. 5-Hydroxyindoleacetaldehyde:NAD+ oxidoreductase (EC 1.2.1.3, 1.1.1.70), encoded by MAHDIM_12250. KEGG R04903; MetaNetX MNXR109205.
- H2O + NAD + N4-Acetylaminobutanal ⇌ 2 H+ + NADH + 4-Acetamidobutanoate in the cytosol. N4-Acetylaminobutanal:NAD+ oxidoreductase (EC 1.2.1.3, 1.1.1.70), encoded by MAHDIM_12250. KEGG R05050; MetaNetX MNXR101805.
- H2O + NAD + 2-Chloroethanal ⇌ 2 H+ + NADH + Chloroacetic acid in the cytosol. Chloroacetaldehyde:NAD+ oxidoreductase (EC 1.2.1.3, 1.1.1.70), encoded by MAHDIM_12250. KEGG R05286; MetaNetX MNXR109457.
- H2O + NAD + Perillaldehyde ⇌ 2 H+ + NADH + Perillic acid in the cytosol. Aldehyde:NAD+ oxidoreductase (EC 1.2.1.3, 1.1.1.70), encoded by MAHDIM_12250. KEGG R06366; MetaNetX MNXR110183.
- H+ + NADH + Q → NAD + QH2 in the cytosol. NADH:ubiquinone oxidoreductase (EC 7.1.1.2, 1.6.5.3), encoded by MAHDIM_02340 or MAHDIM_04855 or MAHDIM_04860.
- H2O + NAD + octanal ⇌ 2 H+ + NADH + octanoate in the cytosol. 1-octanal dehydrogenase (NAD+) (EC 1.2.1.3, 1.1.1.70), encoded by MAHDIM_12250. MetaNetX MNXR95760.
- NAD + GTP → H+ + NADP + GDP in the cytosol. NAD kinase (GTP) (EC 2.7.1.23), encoded by MAHDIM_02465.
- NAD + dATP → H+ + NADP + dADP in the cytosol. NAD kinase (dATP) (EC 2.7.1.23), encoded by MAHDIM_02465.
- NAD + dGTP → H+ + NADP + dGDP in the cytosol. NAD kinase (dGTP) (EC 2.7.1.23), encoded by MAHDIM_02465.
- NAD + dCTP → H+ + NADP + dCDP in the cytosol. NAD kinase (dCTP) (EC 2.7.1.23), encoded by MAHDIM_02465.
- NAD + TTP → H+ + NADP + dTDP in the cytosol. NAD kinase (dTTP) (EC 2.7.1.23), encoded by MAHDIM_02465.
- H2O + NADP + Acetaldehyde → 2 H+ + NADPH + Acetate in the cytosol. aldehyde dehydrogenase, putative / antiquitin, putative (EC 1.2.1.3, 1.1.1.70), encoded by MAHDIM_12250.
- H2O + NAD + 3-Butyn-1-al ⇌ 2 H+ + NADH + 3-Butynoate in the cytosol. 3-Butyn-1-al:NAD+ oxidoreductase (EC 1.2.1.3, 1.1.1.70), encoded by MAHDIM_12250.
- H2O + NAD + 2-Oxopropanal → 2 H+ + Pyruvate + NADH in the cytosol. ALDEHYDE DEHYDROGENASE (EC 1.2.1.3, 1.1.1.70), encoded by MAHDIM_12250.

Genes: MAHDIM_02465, MAHDIM_12250, MAHDIM_02340, MAHDIM_04855, MAHDIM_04860